33029.14 (emmamglass/ProbioticsAndWomensHealth): Glycolysis / Gluconeogenesis
Organism: Anaerococcus hydrogenalis
23 reactions and 28 genes.
The model file names no subsystems; reactions are grouped by the subsystem or pathway that their identifiers have in BiGG, VMH, KEGG or MetaCyc, so a group may be only a fragment of its pathway.
The model names genes by KEGG entries, such as ock:EXM22_12425. These are probably homologs, not this organism's own genes.

reaction | equation | compartment | EC | gene rule | PMID
rxn38034_c: ALCOHOL-DEHYDROG-RXN | Ethanol + NAD <=> Acetaldehyde + NADH + H+ | cytosol | 1.1.1.1, 1.1.1.71 | ock:EXM22_12425 or calo:Cal7507_3911 | -
rxn31362_c: Aldehyde Dehydrogenase, Putative (Aldh) | H2O + NAD + Acetaldehyde <=> NADH + Acetate + 2 H+ | cytosol | 1.2.1.3, 1.2.1.5 | apr:Apre_0503 | -
rxn34240_c: (S)-Lactate:NAD+ oxidoreductase | L-Lactate + NAD <=> NADH + Pyruvate + H+ | cytosol | 1.1.1.27 | apr:Apre_1232 or apr:Apre_1065 | -
rxn35453_c: pyruvate synthase | CoA + 2 Oxidizedferredoxin + Pyruvate <=> Acetyl-CoA + 2 Reducedferredoxin + CO2 + H+ | cytosol | 1.2.7.-, 1.2.7.1 | apr:Apre_1063 or apr:Apre_1042 | -
rxn31361_c: pyruvate dehydrogenase E1 component alpha subunit | Pyruvate + TPP + H+ => CO2 + 2-Hydroxyethyl-ThPP | cytosol | 1.2.4.1, 2.2.1.6, 4.1.1.1 | ped:ING2D1G_1217 or bhan:CGC63_06175 | -
rxn35242_c: ATP:pyruvate 2-O-phosphotransferase | ADP + Phosphoenolpyruvate + H+ <=> ATP + Pyruvate | cytosol | 2.7.1.40 | apr:Apre_0677 | -
rxn35234_c: 2-Phospho-D-glycerate 2,3-phosphomutase | 3-Phosphoglycerate <=> 2-Phospho-D-glycerate | cytosol | 5.4.2.1, 5.4.2.11, 5.4.2.12 | apr:Apre_0179 | -
rxn37953_c: 14-3-2-protein | 2-Phospho-D-glycerate <=> H2O + Phosphoenolpyruvate | cytosol | 4.2.1.11 | apr:Apre_0768 | -
rxn38359_c: ATP:alpha-D-glucose 6-phosphotransferase | ALPHA-D-GLUCOSE + ATP <=> ADP + H+ + 6-O-phosphonato-alpha-D-glucopyranose | cytosol | 2.7.1.1, 2.7.1.2 | apr:Apre_0894 | -
rxn38399_c: RXN-6182 | 6-O-phosphonato-alpha-D-glucopyranose <=> 6-O-phosphonato-beta-D-fructofuranose | cytosol | 5.3.1.9 | apr:Apre_1658 or bcw:Q7M_741 | -
rxn30665_c: D-fructose 1,6-diphosphatase | 1,6-di-O-phosphonato-beta-D-fructofuranose + H2O <=> Phosphate + 6-O-phosphonato-beta-D-fructofuranose | cytosol | 3.1.3.11 | apr:Apre_0443 or phar:NCTC13077_00831 | -
rxn38004_c: 6-phosphofructokinase | ATP + 6-O-phosphonato-beta-D-fructofuranose <=> ADP + H+ + 1,6-di-O-phosphonato-beta-D-fructofuranose | cytosol | 2.7.1.11 | apr:Apre_1588 or apr:Apre_0676 | -
rxn38097_c: 1,6-Diphosphofructose aldolase | 1,6-di-O-phosphonato-beta-D-fructofuranose <=> Glycerone-phosphate + Glyceraldehyde3-phosphate | cytosol | 4.1.2.13 | apr:Apre_0749 | -
rxn33035_c: Triosephosphate Isomerase | Glyceraldehyde3-phosphate <=> Glycerone-phosphate | cytosol | 5.3.1.1 | apr:Apre_0767 or msu:MS0379 | -
rxn38113_c: 3-phosphoglyceraldehyde dehydrogenase | NAD + Phosphate + Glyceraldehyde3-phosphate <=> NADH + H+ + 1,3-Bisphospho-D-glycerate | cytosol | 1.2.1.12, 1.2.1.59 | apr:Apre_0765 | -
rxn38257_c: 3-PGK | ATP + 3-Phosphoglycerate <=> ADP + 1,3-Bisphospho-D-glycerate | cytosol | 2.7.2.3 | pmic:NW74_03500 or dsd:GD606_04755 | -
rxn15363_c: Protein-N(pai)-phosphohistidine:sugar N(pai)-phosphotransferase | Protein N-pros-phosphohistidine + ALPHA-D-GLUCOSE <=> Protein histidine + 6-O-phosphonato-alpha-D-glucopyranose | cytosol | 2.7.1.69 | beo:BEH_06310 | -
rxn06678_c: Protein-N(pai)-phosphohistidine:sugar N(pai)-phosphotransferase | Salicin + Protein N-pros-phosphohistidine <=> Salicin-6P + Protein histidine | cytosol | 2.7.1.69 | beo:BEH_06310 | -
rxn06860_c: Protein-N(pai)-phosphohistidine:sugar N(pai)-phosphotransferase | Ursin + Protein N-pros-phosphohistidine <=> Arbutin-6P + Protein histidine | cytosol | 2.7.1.69 | beo:BEH_06310 | -
rxn33404_c: Glucokinase | beta-D-Glucose + ATP <=> ADP + H+ + beta-D-Glucose 6-phosphate | cytosol | 2.7.1.1, 2.7.1.2 | apr:Apre_0894 | -
rxn34220_c: Glucose-6-Phosphate Isomerase | D-glucose-6-phosphate <=> beta-D-Glucose 6-phosphate | cytosol | 5.1.3.15, 5.3.1.9 | apr:Apre_1658 or bcw:Q7M_741 or fsa:C5Q98_05625 | -
rxn33486_c: Glucose-6-Phosphate Isomerase | beta-D-Glucose 6-phosphate <=> D-fructose-6-phosphate | cytosol | 5.3.1.9 | apr:Apre_1658 or bcw:Q7M_741 | -
rxn33867_c: Phosphoglucomutase | Glucose-1-phosphate <=> D-glucose-6-phosphate | cytosol | 5.4.2.2, 5.4.2.5 | sll:SLITO_v1c08020 | -

Genes: ock:EXM22_12425, calo:Cal7507_3911, apr:Apre_1063, apr:Apre_1042, apr:Apre_0503, apr:Apre_1232, apr:Apre_1065, apr:Apre_0179, apr:Apre_0443, phar:NCTC13077_00831, apr:Apre_1658, bcw:Q7M_741, fsa:C5Q98_05625, apr:Apre_0894, apr:Apre_1588, apr:Apre_0676, beo:BEH_06310, apr:Apre_0749, pmic:NW74_03500, dsd:GD606_04755, apr:Apre_0767, msu:MS0379, apr:Apre_0768, sll:SLITO_v1c08020, apr:Apre_0765, ped:ING2D1G_1217, bhan:CGC63_06175, apr:Apre_0677